# Cardiolipin Biosynthesis CL(i-13:0/a-13:0/a-25:0/i-20:0) (SMP0055367, PW056284)

Organism: Homo sapiens
Category: Disease

## Reactions
1. NADH + Dihydroxyacetone phosphate + Hydrogen Ion => NAD + Glycerol 3-phosphate; catalysed by Glycerol-3-phosphate dehydrogenase [NAD(+)], cytoplasmic (GPD1)
2. Isotridecanoyl-CoA + Glycerol 3-phosphate => Coenzyme A + LPA(i-13:0/0:0); catalysed by Glycerol-3-phosphate acyltransferase 1, mitochondrial (GPAM)
3. Anteisotridecanoyl-CoA + LPA(i-13:0/0:0) => Coenzyme A + PA(i-13:0/a-13:0); catalysed by 1-acyl-sn-glycerol-3-phosphate acyltransferase epsilon (AGPAT5)
4. Cytidine triphosphate + PA(i-13:0/a-13:0) => CDP-DG(i-13:0/a-13:0) + Pyrophosphate; catalysed by Phosphatidate cytidylyltransferase 2 (CDS2); EC 2.7.7.41
5. CDP-DG(i-13:0/a-13:0) + Glycerol 3-phosphate => Cytidine monophosphate + PGP(i-13:0/a-13:0); catalysed by CDP-diacylglycerol--glycerol-3-phosphate 3-phosphatidyltransferase, mitochondrial (PGS1); EC 2.7.8.5
6. PGP(i-13:0/a-13:0) + Water => PG(i-13:0/a-13:0) + Phosphate; catalysed by Phosphatidylglycerophosphatase and protein-tyrosine phosphatase 1 (PTPMT1)
7. PG(i-13:0/a-13:0) + CDP-DG(a-25:0/i-20:0) => Cytidine monophosphate + CL(i-13:0/a-13:0/a-25:0/i-20:0); catalysed by Cardiolipin synthase (CRLS1)

## Linked pathways
Glycolysis via Dihydroxyacetone phosphate

## Proteins
Phosphatidate cytidylyltransferase 2 (CDS2, O95674); Cardiolipin synthase (CRLS1, Q9UJA2); CDP-diacylglycerol--glycerol-3-phosphate 3-phosphatidyltransferase, mitochondrial (PGS1, Q32NB8); Glycerol-3-phosphate acyltransferase 1, mitochondrial (GPAM, Q9HCL2); Glycerol-3-phosphate dehydrogenase [NAD(+)], cytoplasmic (GPD1, P21695); Phosphatidylglycerophosphatase and protein-tyrosine phosphatase 1 (PTPMT1, Q8WUK0); 1-acyl-sn-glycerol-3-phosphate acyltransferase epsilon (AGPAT5, Q9NUQ2)

## Metabolites
Anteisotridecanoyl-CoA; CDP-DG(a-25:0/i-20:0); CDP-DG(i-13:0/a-13:0); CL(i-13:0/a-13:0/a-25:0/i-20:0); Coenzyme A; Cytidine monophosphate; Cytidine triphosphate; Dihydroxyacetone phosphate; Glycerol 3-phosphate; Hydrogen Ion; Isotridecanoyl-CoA; LPA(i-13:0/0:0); NAD; NADH; PA(i-13:0/a-13:0); PG(i-13:0/a-13:0); PGP(i-13:0/a-13:0); Phosphate; Pyrophosphate; Water

## Summary
Cardiolipin (CL) is an important component of the inner mitochondrial membrane where it constitutes about 20% of the total lipid composition. It is essential for the optimal function of numerous enzymes that are involved in mitochondrial energy metabolism. (Wikipedia) Cardiolipin biosynthesis occurs mainly in the mitochondria, but there also exists an alternative synthesis route for CDP-diacylglycerol that takes place in the endoplasmic reticulum. This second route may supplement this pathway. All membrane-localized enzymes are coloured dark green in the image. First, dihydroxyacetone phosphate (or glycerone phosphate) from glycolysis is used by the cytosolic enzyme glycerol-3-phosphate dehydrogenase [NAD(+)] to synthesize sn-glycerol 3-phosphate. Second, the mitochondrial outer membrane enzyme glycerol-3-phosphate acyltransferase esterifies an acyl-group to the sn-1 position of sn-glycerol 3-phosphate to form 1-acyl-sn-glycerol 3-phosphate (lysophosphatidic acid or LPA). Third, the enzyme 1-acyl-sn-glycerol-3-phosphate acyltransferase converts LPA into phosphatidic acid (PA or 1,2-diacyl-sn-glycerol 3-phosphate) by esterifying an acyl-group to the sn-2 position of the glycerol backbone. PA is then transferred to the inner mitochondrial membrane to continue cardiolipin synthesis. Fourth, magnesium-dependent phosphatidate cytidylyltransferase catalyzes the conversion of PA into CDP-diacylglycerol. Fifth, CDP-diacylglycerol--glycerol-3-phosphate 3-phosphatidyltransferase synthesizes phosphatidylglycerophosphate (PGP). Sixth, phosphatidylglycerophosphatase and protein-tyrosine phosphatase dephosphorylates PGP to form phosphatidylglycerol (PG). Last, cardiolipin synthase catalyzes the synthesis of cardiolipin by transferring a phosphatidyl group from a second CDP-diacylglycerol to PG. It requires a divalent metal cation cofactor. Newly synthesized cardiolipins undergo remodeling, a process carried out by the enzyme tafazzin. A mutated tafazzin gene disrupts this post-synthetic remodeling and causes Barth syndrome (BTHS), an X-linked human disease (PMID: 16973164). BTHS patients seem to lack acyl specificity and consequently, many potential cardiolipin species can exist (PMID: 16226238).

## References
PMID 16678169, PMID 21173190, PMID 22409430, PMID 18238778, PMID 16460752, PMID 24549054, PMID 7772607, PMID 14702039, PMID 17974005